iWV1314 (ModelSEED/ModelSEEDDatabase): genome-scale metabolic model of an organism or community that the file does not name
File iWV1314.xml in the GitHub repository ModelSEED/ModelSEEDDatabase.

The model has 2361 reactions, 1104 metabolites and 1346 genes. Metabolites by compartment: cytosol 733, mitochondria 221, extracellular 114, peroxisome 36.
The model file names no subsystems; reactions are grouped by the subsystem or pathway that their identifiers have in BiGG, VMH, KEGG or MetaCyc, so a group may be only a fragment of its pathway.

Subsystems (reactions, genes):
- Reactions with no subsystem: 1868, 1206
- Transport: 331, 143
- Exchange and demand reactions: 162, 0

Biomass reaction Biomass formation: 1.5145 1,3-beta-D-glucan + 49 ATP_C10H16N5O13P3 + 0.40759 chitin + 0.02836 deoxyribonucleic acids + 0.01365 free fatty acids + 0.08952 glycerol_C3H8O3 + 0.00212 glycogen + 0.21333 D-mannitol_C6H14O6 + 0.00903 phosphatidylamine + 0.03356 phosphatidylcholines_C10H19NO8PR2 + 0.01468 phosphatidylethanolamines_C7H12NO8PR2 + 0.00564 phosphatidylserine_C8H12NO10PR2 + 3.5008 protein + 0.18259 ribonucleic acids + 0.02617 triglycerides_C6H5O6R3 => 49 ADP_C10H15N5O10P2 + biomass + 49 phosphate_H3O4P

Biomass reaction Biomass formation CF: 1.6755 1,3-beta-D-glucan + 49 ATP_C10H16N5O13P3 + 0.45091 chitin + 0.02833 deoxyribonucleic acids + 0.01163 free fatty acids + 0.00212 glycogen + 0.35514 D-mannitol_C6H14O6 + 0.00769 phosphatidylamine + 0.02859 phosphatidylcholines_C10H19NO8PR2 + 0.0125 phosphatidylethanolamines_C7H12NO8PR2 + 0.00481 phosphatidylserine_C8H12NO10PR2 + 3.2344 protein for biomass and amylase + 0.16861 ribonucleic acids + 0.0223 triglycerides_C6H5O6R3 => 49 ADP_C10H15N5O10P2 + biomass + 49 phosphate_H3O4P